1354.41 (emmamglass/Bacterial_Pathogens_GENRE_Database): Alanine, aspartate and glutamate metabolism
Organism: Enterococcus hirae
13 reactions and 20 genes.
The model file names no subsystems; reactions are grouped by the subsystem or pathway that their identifiers have in BiGG, VMH, KEGG or MetaCyc, so a group may be only a fragment of its pathway.
The model names genes by KEGG entries, such as ehr:EHR_06400. These are probably homologs, not this organism's own genes.

- 4-Oxobutanoate + H2O + NADP <=> NADPH + Succinate + 2 H+ in the cytosol. Succinate-Semialdehyde Dehydrogenase (Nad(P)+) (EC 1.2.1.16, 1.2.1.79), encoded by ehr:EHR_06400.
- H2O + NAD + 4-Oxobutanoate <=> NADH + Succinate + 2 H+ in the cytosol. Succinate-semialdehyde dehydrogenase (EC 1.2.1.16, 1.2.1.24), encoded by ehr:EHR_06400.
- L-Asparagine + H2O => L-Aspartate + NH3 in the cytosol. ASNN (EC 3.5.1.1, 3.5.1.38), encoded by ftn:FTN_0588 or lec:LGMK_02530 or ehr:EHR_07685.
- H2O + ATP + L-Aspartate + L-Glutamine => PPi + AMP + L-Glutamate + 2 H+ + L-Asparagine in the cytosol. AS (EC 6.3.5.4), encoded by ehr:EHR_10045.
- L-Glutamine + D-fructose-6-phosphate <=> L-Glutamate + D-Glucosamine phosphate in the cytosol. Glucosamine--Fructose-6-Phosphate Aminotransferase (Isomerizing) (EC 2.6.1.16), encoded by ehr:EHR_10685 or pbj:VN24_15070 or asx:CDL62_13580.
- 2-Oxoglutarate + L-Aspartate <=> L-Glutamate + Oxaloacetate in the cytosol. 2-oxoglutarate-glutamate aminotransferase (EC 2.6.1.1), encoded by nid:NPIRD3C_1728.
- H2O + NADP + L-Glutamate <=> NADPH + NH3 + 2-Oxoglutarate + H+ in the cytosol. Glutamate Dehydrogenase 2 (EC 1.4.1.3, 1.4.1.4), encoded by edu:LIU_10070.
- 2-Oxoglutarate + L-Alanine <=> Pyruvate + L-Glutamate in the cytosol. ALT (EC 2.6.1.2), encoded by ehr:EHR_13125.
- L-Glutamate + H+ => CO2 + GABA in the cytosol. GLUDC (EC 4.1.1.15), encoded by vni:VIBNI_A2557.
- ATP + NH3 + L-Glutamate => ADP + Phosphate + L-Glutamine + H+ in the cytosol. Glutamate-Ammonia Ligase (EC 6.3.1.2), encoded by ehr:EHR_07850.
- H2O + L-Glutamine => NH3 + L-Glutamate in the cytosol. GLUN (EC 3.5.1.2, 3.5.1.38, 6.3.5.4), encoded by nfn:NFRAN_0026 or ehr:EHR_01360 or ehr:EHR_12120 or haxi:HAALTHF_04080n or ehr:EHR_12115.
- 2-Oxo acid + L-Asparagine <=> 2-Oxosuccinamate + L-Amino acid in the cytosol. L-Asparagine:2-oxo-acid aminotransferase (EC 2.6.1.14), encoded by ehr:EHR_09030.
- L-Aspartate <=> D-Aspartate in the cytosol. Aspartate Racemase (EC 5.1.1.13), encoded by ehr:EHR_10610.